AGORA2 Escherichia coli 8 0586: Unassigned
Organism: Escherichia coli 8 0586
5 reactions and 8 genes.

1. Propanoate:CoA ligase (AMP-forming) irreversible (r0318i)
   ATP + H+ + Propionate → Propinol adenylate + Diphosphate  (cytosol)
   Genes: BD70_RS28065 or WP_000078217.1

2. Propinol Adenylate:Coa Ligase (AMP-Forming) Ec:6.2.1.17 Ec:6.2.1.1 (r0220)
   Propinol adenylate + CoA ⇌ AMP + H+ + Propanoyl-CoA  (cytosol)
   Genes: WP_000078217.1 or BD70_RS28065
   MetaNetX MNXR5630

3. ATP:(R)-Glycerate 3-Phosphotransferase Ec:2.7.1.31 (r0339)
   ATP + D-glycerate → 3-Phospho-D-glycerate + ADP + H+  (cytosol)
   Genes: (WP_000706350.1 or WP_001301934.1 or BD70_RS04410) or (BD70_RS13025 or BD70_RS18855)
   MetaNetX MNXR2756

4. Isocitrate:NADP+ Oxidoreductase (Decarboxylating) Ec:1.1.1.42 (r0422)
   Isocitrate + NADP+ ⇌ oxalatosuccinate(3-) + H+ + NADPH  (cytosol)
   Genes: BD70_RS09390
   KEGG R01899; MetaNetX MNXR105340

5. Oxalosuccinate:NADP+ Oxidoreductase (Decarboxylating) Ec:1.1.1.42 (r0082)
   oxalatosuccinate(3-) + H+ → 2-Oxoglutarate + CO2  (cytosol)
   Genes: BD70_RS09390
   KEGG R00268; MetaNetX MNXR105305

Genes: BD70_RS09390, WP_000078217.1, BD70_RS28065, WP_000706350.1, WP_001301934.1, BD70_RS04410, BD70_RS13025, BD70_RS18855